NP_bin_63_pep (JianfengLiu1/Biohydrogen_GEMs_iMeta): Sterol Biosynthesis
Organism: an organism or community that the file does not name
4 reactions and 2 genes.
The model file names no subsystems; reactions are grouped by the subsystem or pathway that their identifiers have in BiGG, VMH, KEGG or MetaCyc, so a group may be only a fragment of its pathway.

- Coenzyme A + R Mevalonate + 2 Nicotinamide adenine dinucleotide phosphate <-> 2 H+ + Hydroxymethylglutaryl CoA + 2 Nicotinamide adenine dinucleotide phosphate - reduced in the cytosol. Hydroxymethylglutaryl CoA reductase (EC 1.1.1.34), encoded by NP_bin_63_GM000445.
- ATP + R Mevalonate -> R 5 Phosphomevalonate + ADP + H+ in the cytosol. Mevalonate kinase  atp (EC 2.7.1.36), encoded by NP_bin_63_GM001005.
- R 5 Phosphomevalonate + ATP -> R 5 Diphosphomevalonate + ADP in the cytosol. Phosphomevalonate kinase (EC 2.7.4.2), no gene assigned.
- R 5 Diphosphomevalonate + ATP -> ADP + CO2 + Isopentenyl diphosphate + Phosphate in the cytosol. Diphosphomevalonate decarboxylase (EC 4.1.1.33), no gene assigned.

Genes: NP_bin_63_GM000445, NP_bin_63_GM001005